BC (cumbof/muODE): PWY-8017-2
Organism: an organism or community that the file does not name
16 reactions and 3 genes.

1. L-Aspartate:2-oxoglutarate aminotransferase, EC 2.6.1.1, 2.6.1.57, 2.6.1.27
   2-Oxoglutarate + L-Aspartate <=> L-Glutamate + Oxaloacetate  (cytosol)
   Genes: CP022412_2_170 or CP022412_2_2498

2. L-Tryptophan:2-oxoglutarate aminotransferase, EC 2.6.1.1, 2.6.1.57, 2.6.1.27
   2-Oxoglutarate + L-Tryptophan <=> L-Glutamate + Indolepyruvate  (cytosol)
   Genes: CP022412_2_170 or CP022412_2_2498

3. L-Phenylalanine:2-oxoglutarate aminotransferase, EC 2.6.1.1, 2.6.1.57, 2.6.1.27
   2-Oxoglutarate + L-Phenylalanine <=> L-Glutamate + Phenylpyruvate  (cytosol)
   Genes: CP022412_2_170 or CP022412_2_2498

4. L-Tyrosine:2-oxoglutarate aminotransferase, EC 2.6.1.1, 2.6.1.57, 2.6.1.27
   2-Oxoglutarate + L-Tyrosine <=> L-Glutamate + p-hydroxyphenylpyruvate  (cytosol)
   Genes: CP022412_2_170 or CP022412_2_2498

5. L-Cysteine:2-oxoglutarate aminotransferase, EC 2.6.1.1, 2.6.1.57, 2.6.1.27
   2-Oxoglutarate + L-Cysteine <=> L-Glutamate + Mercaptopyruvate  (cytosol)
   Genes: CP022412_2_170 or CP022412_2_2498

6. L-Cysteate:2-oxoglutarate aminotransferase, EC 2.6.1.1, 2.6.1.57, 2.6.1.27
   2-Oxoglutarate + L-Cysteate <=> L-Glutamate + 3-Sulfopyruvate  (cytosol)
   Genes: CP022412_2_170 or CP022412_2_2498

7. 3-Sulfino-L-alanine:2-oxoglutarate aminotransferase, EC 2.6.1.1, 2.6.1.57, 2.6.1.27
   2-Oxoglutarate + 3-Sulfinoalanine <=> L-Glutamate + 3-Sulfinopyruvate  (cytosol)
   Genes: CP022412_2_170 or CP022412_2_2498

8. 5-Hydroxy-L-tryptophan:2-oxoglutarate aminotransferase, EC 2.6.1.1, 2.6.1.57, 2.6.1.27
   2-Oxoglutarate + 5-Hydroxy-L-tryptophan <=> L-Glutamate + 5-Hydroxyindolepyruvate  (cytosol)
   Genes: CP022412_2_170 or CP022412_2_2498

9. L-erythro-4-Hydroxyglutamate:2-oxoglutarate aminotransferase, EC 2.6.1.1, 2.6.1.57, 2.6.1.27
   2-Oxoglutarate + (2S,4R)-2-amino-4-hydroxypentanedioate <=> L-Glutamate + (2R)-2-hydroxy-4-oxopentanedioate  (cytosol)
   Genes: CP022412_2_170 or CP022412_2_2498

10. 4-hydroxyphenyllactate:NAD+ oxidoreductase, EC 1.1.1.110
   NAD + HPL <=> H+ + NADH + p-hydroxyphenylpyruvate  (cytosol)
   Genes: CP022412_2_3173

11. (R)-3-(4-hydroxyphenyl)lactate:NAD+ 2-oxidoreductase, EC 1.1.1.110
   NAD + (R)-3-(4-Hydroxyphenyl)lactate <=> H+ + NADH + p-hydroxyphenylpyruvate  (cytosol)
   Genes: CP022412_2_3173

12. 4-Hydroxyphenyllactate:NADP+ oxidoreductase, EC 1.1.1.110
   NADP + HPL <=> H+ + NADPH + p-hydroxyphenylpyruvate  (cytosol)
   Genes: CP022412_2_3173

13. (R)-3-(4-hydroxyphenyl)lactate:NADP+ 2-oxidoreductase, EC 1.1.1.110
   NADP + (R)-3-(4-Hydroxyphenyl)lactate <=> H+ + NADPH + p-hydroxyphenylpyruvate  (cytosol)
   Genes: CP022412_2_3173

14. Phenyllactate:NAD+ oxidoreductase, EC 1.1.1.110
   NAD + PLCT <=> H+ + NADH + Phenylpyruvate  (cytosol)
   Genes: CP022412_2_3173

15. Phenyllactate:NADP+ oxidoreductase, EC 1.1.1.110
   NADP + PLCT <=> H+ + NADPH + Phenylpyruvate  (cytosol)
   Genes: CP022412_2_3173

16. Indolelactate:NAD+ oxidoreductase, EC 1.1.1.110
   NAD + Indolelactate <=> H+ + NADH + Indolepyruvate  (cytosol)
   Genes: CP022412_2_3173